A KEGG organism pathway
Organism: Yersinia enterocolitica 2516-87 (Prokaryotes > Bacteria > Enterobacteria > Yersinia)
Projected from a reference pathway through KEGG orthologs, so not all of it need apply to this organism.

[Reaction sequence 1]
1. Acetyl-[acyl-carrier protein] + Malonyl-[acyl-carrier protein] => Acetoacetyl-[acp]. Acetyl-[acyl-carrier protein] + Malonyl-[acyl-carrier protein] <=> Acetoacetyl-[acp] + CO2 + Acyl-carrier protein (R04355, EC 2.3.1.179, 2.3.1.41). Catalysed by 3-oxoacyl-[acyl-carrier-protein] synthase I: fabB (CH48_367); 3-oxoacyl-[acyl-carrier-protein] synthase II: fabF (CH48_2), CH48_2504, CH48_693, fabF (CH48_78).
2. Acetoacetyl-[acp] <=> (3R)-3-Hydroxybutanoyl-[acyl-carrier protein]. (3R)-3-Hydroxybutanoyl-[acyl-carrier protein] + NADP+ <=> Acetoacetyl-[acp] + NADPH + H+ (R04533, EC 1.1.1.100). Catalysed by 3-oxoacyl-[acyl-carrier protein] reductase: CH48_2507, CH48_3751, fabG (CH48_4).
3. (3R)-3-Hydroxybutanoyl-[acyl-carrier protein] <=> But-2-enoyl-[acyl-carrier protein]. (3R)-3-Hydroxybutanoyl-[acyl-carrier protein] <=> But-2-enoyl-[acyl-carrier protein] + H2O (R04428, EC 4.2.1.59). Catalysed by 3-hydroxyacyl-[acyl-carrier protein] dehydratase / trans-2-decenoyl-[acyl-carrier protein] isomerase: fabA (CH48_75); 3-hydroxyacyl-[acyl-carrier-protein] dehydratase: fabZ (CH48_723).
4. But-2-enoyl-[acyl-carrier protein] <=> Butyryl-[acp]. Butyryl-[acp] + NAD+ <=> But-2-enoyl-[acyl-carrier protein] + NADH + H+ (R04429, EC 1.3.1.9). Catalysed by enoyl-[acyl-carrier protein] reductase / trans-2-enoyl-CoA reductase (NAD+): CH48_1641.
5. Butyryl-[acp] + Malonyl-[acyl-carrier protein] => 3-Oxohexanoyl-[acp]. Butyryl-[acp] + Malonyl-[acyl-carrier protein] <=> 3-Oxohexanoyl-[acp] + CO2 + Acyl-carrier protein (R04952, EC 2.3.1.179, 2.3.1.41). Catalysed by 3-oxoacyl-[acyl-carrier-protein] synthase I: fabB; 3-oxoacyl-[acyl-carrier-protein] synthase II: fabF, CH48_2504, CH48_693.
6. 3-Oxohexanoyl-[acp] <=> (3R)-3-Hydroxyhexanoyl-[acyl-carrier protein]. (3R)-3-Hydroxyhexanoyl-[acyl-carrier protein] + NADP+ <=> 3-Oxohexanoyl-[acp] + NADPH + H+ (R04953, EC 1.1.1.100). Catalysed by 3-oxoacyl-[acyl-carrier protein] reductase: CH48_2507, CH48_3751, fabG.
7. (3R)-3-Hydroxyhexanoyl-[acyl-carrier protein] <=> trans-Hex-2-enoyl-[acp]. (3R)-3-Hydroxyhexanoyl-[acyl-carrier protein] <=> trans-Hex-2-enoyl-[acp] + H2O (R04954, EC 4.2.1.59). Catalysed by 3-hydroxyacyl-[acyl-carrier protein] dehydratase / trans-2-decenoyl-[acyl-carrier protein] isomerase: fabA; 3-hydroxyacyl-[acyl-carrier-protein] dehydratase: fabZ.
8. trans-Hex-2-enoyl-[acp] <=> Hexanoyl-[acp]. Hexanoyl-[acp] + NAD+ <=> trans-Hex-2-enoyl-[acp] + NADH + H+ (R04955, EC 1.3.1.9). Catalysed by enoyl-[acyl-carrier protein] reductase / trans-2-enoyl-CoA reductase (NAD+): CH48_1641.
9. Hexanoyl-[acp] + Malonyl-[acyl-carrier protein] => 3-Oxooctanoyl-[acp]. Hexanoyl-[acp] + Malonyl-[acyl-carrier protein] <=> 3-Oxooctanoyl-[acp] + CO2 + Acyl-carrier protein (R04957, EC 2.3.1.179, 2.3.1.41). Catalysed by 3-oxoacyl-[acyl-carrier-protein] synthase I: fabB; 3-oxoacyl-[acyl-carrier-protein] synthase II: fabF, CH48_2504, CH48_693.
10. 3-Oxooctanoyl-[acp] <=> (3R)-3-Hydroxyoctanoyl-[acyl-carrier protein]. (3R)-3-Hydroxyoctanoyl-[acyl-carrier protein] + NADP+ <=> 3-Oxooctanoyl-[acp] + NADPH + H+ (R04536, EC 1.1.1.100). Catalysed by 3-oxoacyl-[acyl-carrier protein] reductase: CH48_2507, CH48_3751, fabG.
11. (3R)-3-Hydroxyoctanoyl-[acyl-carrier protein] <=> trans-Oct-2-enoyl-[acp]. (3R)-3-Hydroxyoctanoyl-[acyl-carrier protein] <=> trans-Oct-2-enoyl-[acp] + H2O (R04537, EC 4.2.1.59). Catalysed by 3-hydroxyacyl-[acyl-carrier protein] dehydratase / trans-2-decenoyl-[acyl-carrier protein] isomerase: fabA; 3-hydroxyacyl-[acyl-carrier-protein] dehydratase: fabZ.
12. trans-Oct-2-enoyl-[acp] <=> Octanoyl-[acp]. Octanoyl-[acp] + NAD+ <=> trans-Oct-2-enoyl-[acp] + NADH + H+ (R04958, EC 1.3.1.9). Catalysed by enoyl-[acyl-carrier protein] reductase / trans-2-enoyl-CoA reductase (NAD+): CH48_1641.
13. Octanoyl-[acp] + Malonyl-[acyl-carrier protein] => 3-Oxodecanoyl-[acp]. Octanoyl-[acp] + Malonyl-[acyl-carrier protein] <=> 3-Oxodecanoyl-[acp] + CO2 + Acyl-carrier protein (R04960, EC 2.3.1.179, 2.3.1.41). Catalysed by 3-oxoacyl-[acyl-carrier-protein] synthase I: fabB; 3-oxoacyl-[acyl-carrier-protein] synthase II: fabF, CH48_2504, CH48_693.
14. 3-Oxodecanoyl-[acp] <=> (3R)-3-Hydroxydecanoyl-[acyl-carrier protein]. (3R)-3-Hydroxydecanoyl-[acyl-carrier protein] + NADP+ <=> 3-Oxodecanoyl-[acp] + NADPH (R04534, EC 1.1.1.100). Catalysed by 3-oxoacyl-[acyl-carrier protein] reductase: CH48_2507, CH48_3751, fabG.
15. (3R)-3-Hydroxydecanoyl-[acyl-carrier protein] <=> trans-Dec-2-enoyl-[acp]. (3R)-3-Hydroxydecanoyl-[acyl-carrier protein] <=> trans-Dec-2-enoyl-[acp] + H2O (R04535, EC 4.2.1.59). Catalysed by 3-hydroxyacyl-[acyl-carrier protein] dehydratase / trans-2-decenoyl-[acyl-carrier protein] isomerase: fabA; 3-hydroxyacyl-[acyl-carrier-protein] dehydratase: fabZ.
16. trans-Dec-2-enoyl-[acp] <=> Decanoyl-[acp]. Decanoyl-[acp] + NAD+ <=> trans-Dec-2-enoyl-[acp] + NADH + H+ (R04961, EC 1.3.1.9). Catalysed by enoyl-[acyl-carrier protein] reductase / trans-2-enoyl-CoA reductase (NAD+): CH48_1641.
17. Decanoyl-[acp] + Malonyl-[acyl-carrier protein] => 3-Oxododecanoyl-[acp]. Decanoyl-[acp] + Malonyl-[acyl-carrier protein] <=> 3-Oxododecanoyl-[acp] + CO2 + Acyl-carrier protein (R04963, EC 2.3.1.179, 2.3.1.41). Catalysed by 3-oxoacyl-[acyl-carrier-protein] synthase I: fabB; 3-oxoacyl-[acyl-carrier-protein] synthase II: fabF, CH48_2504, CH48_693.
18. 3-Oxododecanoyl-[acp] <=> (3R)-3-Hydroxydodecanoyl-[acyl-carrier protein]. (3R)-3-Hydroxydodecanoyl-[acyl-carrier protein] + NADP+ <=> 3-Oxododecanoyl-[acp] + NADPH + H+ (R04964, EC 1.1.1.100). Catalysed by 3-oxoacyl-[acyl-carrier protein] reductase: CH48_2507, CH48_3751, fabG.
19. (3R)-3-Hydroxydodecanoyl-[acyl-carrier protein] <=> trans-Dodec-2-enoyl-[acp]. (3R)-3-Hydroxydodecanoyl-[acyl-carrier protein] <=> trans-Dodec-2-enoyl-[acp] + H2O (R04965, EC 4.2.1.59). Catalysed by 3-hydroxyacyl-[acyl-carrier protein] dehydratase / trans-2-decenoyl-[acyl-carrier protein] isomerase: fabA; 3-hydroxyacyl-[acyl-carrier-protein] dehydratase: fabZ.
20. trans-Dodec-2-enoyl-[acp] <=> Dodecanoyl-[acyl-carrier protein]. Dodecanoyl-[acyl-carrier protein] + NAD+ <=> trans-Dodec-2-enoyl-[acp] + NADH + H+ (R04724, EC 1.3.1.9). Catalysed by enoyl-[acyl-carrier protein] reductase / trans-2-enoyl-CoA reductase (NAD+): CH48_1641.
21. Dodecanoyl-[acyl-carrier protein] + Malonyl-[acyl-carrier protein] => 3-Oxotetradecanoyl-[acp]. Dodecanoyl-[acyl-carrier protein] + Malonyl-[acyl-carrier protein] <=> 3-Oxotetradecanoyl-[acp] + CO2 + Acyl-carrier protein (R04726, EC 2.3.1.179, 2.3.1.41). Catalysed by 3-oxoacyl-[acyl-carrier-protein] synthase I: fabB; 3-oxoacyl-[acyl-carrier-protein] synthase II: fabF, CH48_2504, CH48_693.
22. 3-Oxotetradecanoyl-[acp] <=> (3R)-3-Hydroxytetradecanoyl-[acyl-carrier protein]. (3R)-3-Hydroxytetradecanoyl-[acyl-carrier protein] + NADP+ <=> 3-Oxotetradecanoyl-[acp] + NADPH + H+ (R04566, EC 1.1.1.100). Catalysed by 3-oxoacyl-[acyl-carrier protein] reductase: CH48_2507, CH48_3751, fabG.
23. (3R)-3-Hydroxytetradecanoyl-[acyl-carrier protein] <=> trans-Tetradec-2-enoyl-[acp]. (3R)-3-Hydroxytetradecanoyl-[acyl-carrier protein] <=> trans-Tetradec-2-enoyl-[acp] + H2O (R04568, EC 4.2.1.59). Catalysed by 3-hydroxyacyl-[acyl-carrier protein] dehydratase / trans-2-decenoyl-[acyl-carrier protein] isomerase: fabA; 3-hydroxyacyl-[acyl-carrier-protein] dehydratase: fabZ.
24. trans-Tetradec-2-enoyl-[acp] <=> Tetradecanoyl-[acp]. Tetradecanoyl-[acp] + NAD+ <=> trans-Tetradec-2-enoyl-[acp] + NADH + H+ (R04966, EC 1.3.1.9). Catalysed by enoyl-[acyl-carrier protein] reductase / trans-2-enoyl-CoA reductase (NAD+): CH48_1641.
25. Tetradecanoyl-[acp] + Malonyl-[acyl-carrier protein] => 3-Oxohexadecanoyl-[acp]. Tetradecanoyl-[acp] + Malonyl-[acyl-carrier protein] <=> 3-Oxohexadecanoyl-[acp] + CO2 + Acyl-carrier protein (R04968, EC 2.3.1.179, 2.3.1.41). Catalysed by 3-oxoacyl-[acyl-carrier-protein] synthase I: fabB; 3-oxoacyl-[acyl-carrier-protein] synthase II: fabF, CH48_2504, CH48_693.
26. 3-Oxohexadecanoyl-[acp] <=> (3R)-3-Hydroxypalmitoyl-[acyl-carrier protein]. (3R)-3-Hydroxypalmitoyl-[acyl-carrier protein] + NADP+ <=> 3-Oxohexadecanoyl-[acp] + NADPH + H+ (R04543, EC 1.1.1.100). Catalysed by 3-oxoacyl-[acyl-carrier protein] reductase: CH48_2507, CH48_3751, fabG.
27. (3R)-3-Hydroxypalmitoyl-[acyl-carrier protein] <=> trans-Hexadec-2-enoyl-[acp]. (3R)-3-Hydroxypalmitoyl-[acyl-carrier protein] <=> trans-Hexadec-2-enoyl-[acp] + H2O (R04544, EC 4.2.1.59). Catalysed by 3-hydroxyacyl-[acyl-carrier protein] dehydratase / trans-2-decenoyl-[acyl-carrier protein] isomerase: fabA; 3-hydroxyacyl-[acyl-carrier-protein] dehydratase: fabZ.
28. trans-Hexadec-2-enoyl-[acp] <=> Hexadecanoyl-[acp]. Hexadecanoyl-[acp] + NAD+ <=> trans-Hexadec-2-enoyl-[acp] + NADH + H+ (R04969, EC 1.3.1.9). Catalysed by enoyl-[acyl-carrier protein] reductase / trans-2-enoyl-CoA reductase (NAD+): CH48_1641.

[Reaction sequence 2 (genes listed for only part of it)]
1. Acetyl-CoA <=> Malonyl-CoA. ATP + Acetyl-CoA + HCO3- <=> ADP + Orthophosphate + Malonyl-CoA (R00742, EC 6.4.1.2). Catalysed by acetyl-CoA carboxylase, biotin carboxylase subunit: accC (CH48_2084); acetyl-CoA carboxylase carboxyl transferase subunit alpha: accA (CH48_718); acetyl-CoA carboxylase carboxyl transferase subunit beta: accD (CH48_342); acetyl-CoA carboxylase biotin carboxyl carrier protein: accB (CH48_2085).
2. Malonyl-CoA => Malonyl-[acyl-carrier protein]. Malonyl-CoA + Acyl-carrier protein <=> CoA + Malonyl-[acyl-carrier protein] (R01626, EC 2.3.1.39). Catalysed by [acyl-carrier-protein] S-malonyltransferase: fabD (CH48_5).
3. From the substrate of step 1: Acetyl-CoA => Acetyl-[acyl-carrier protein]. Reaction R01624. No gene is listed for this step.
4. Acetyl-[acyl-carrier protein] + Malonyl-[acyl-carrier protein] => Acetoacetyl-[acp]. Reaction R04355 (fabB, fabF, CH48_2504, CH48_693), as in step 1 of reaction sequence 1.
Alternative to steps 3-4: Acetyl-CoA + Malonyl-[acyl-carrier protein] => Acetoacetyl-[acp]. Acetyl-CoA + Malonyl-[acyl-carrier protein] <=> Acetoacetyl-[acp] + CoA + CO2 (R10707, EC 2.3.1.180). Catalysed by 3-oxoacyl-[acyl-carrier-protein] synthase III: fabH (CH48_6).

[Further reactions]
Hexadecanoic acid => Palmitoyl-CoA. ATP + Hexadecanoic acid + CoA <=> AMP + Palmitoyl-CoA + Diphosphate (R01280, EC 6.2.1.3). Catalysed by long-chain-fatty-acid---CoA ligase: CH48_3546, CH48_945.
Acyl-[acyl-carrier protein] + Malonyl-[acyl-carrier protein] => 3-Oxoacyl-[acyl-carrier protein]. Acyl-[acyl-carrier protein] + Malonyl-[acyl-carrier protein] <=> 3-Oxoacyl-[acyl-carrier protein] + CO2 + Acyl-carrier protein (R02768, EC 2.3.1.179, 2.3.1.41). Catalysed by 3-oxoacyl-[acyl-carrier-protein] synthase I: fabB; 3-oxoacyl-[acyl-carrier-protein] synthase II: fabF, CH48_2504, CH48_693.
3-Oxoacyl-[acyl-carrier protein] <=> (3R)-3-Hydroxyacyl-[acyl-carrier protein]. (3R)-3-Hydroxyacyl-[acyl-carrier protein] + NADP+ <=> 3-Oxoacyl-[acyl-carrier protein] + NADPH + H+ (R02767, EC 1.1.1.100). Catalysed by 3-oxoacyl-[acyl-carrier protein] reductase: CH48_2507, CH48_3751, fabG.
(3R)-3-Hydroxyacyl-[acyl-carrier protein] <=> trans-2,3-Dehydroacyl-[acyl-carrier protein]. (3R)-3-Hydroxyacyl-[acyl-carrier protein] <=> trans-2,3-Dehydroacyl-[acyl-carrier protein] + H2O (R10208, EC 4.2.1.59). Catalysed by 3-hydroxyacyl-[acyl-carrier protein] dehydratase / trans-2-decenoyl-[acyl-carrier protein] isomerase: fabA; 3-hydroxyacyl-[acyl-carrier-protein] dehydratase: fabZ.
trans-2,3-Dehydroacyl-[acyl-carrier protein] <=> Acyl-[acyl-carrier protein]. Acyl-[acyl-carrier protein] + NAD+ <=> trans-2,3-Dehydroacyl-[acyl-carrier protein] + NADH + H+ (R01403, EC 1.3.1.9). Catalysed by enoyl-[acyl-carrier protein] reductase / trans-2-enoyl-CoA reductase (NAD+): CH48_1641.
Hexadecanoyl-[acp] + Malonyl-[acyl-carrier protein] => 3-Oxostearoyl-[acp]. Hexadecanoyl-[acp] + Malonyl-[acyl-carrier protein] <=> 3-Oxostearoyl-[acp] + Acyl-carrier protein + CO2 (R07762, EC 2.3.1.179, 2.3.1.41). Catalysed by 3-oxoacyl-[acyl-carrier-protein] synthase I: fabB; 3-oxoacyl-[acyl-carrier-protein] synthase II: fabF, CH48_2504, CH48_693.
3-Oxostearoyl-[acp] <=> (3R)-3-Hydroxyoctadecanoyl-[acyl-carrier protein]. 3-Oxostearoyl-[acp] + NADPH + H+ <=> (3R)-3-Hydroxyoctadecanoyl-[acyl-carrier protein] + NADP+ (R07763, EC 1.1.1.100). Catalysed by 3-oxoacyl-[acyl-carrier protein] reductase: CH48_2507, CH48_3751, fabG.
(3R)-3-Hydroxyoctadecanoyl-[acyl-carrier protein] <=> (2E)-Octadecenoyl-[acp]. (3R)-3-Hydroxyoctadecanoyl-[acyl-carrier protein] <=> (2E)-Octadecenoyl-[acp] + H2O (R07764, EC 2.3.1.-, 4.2.1.-). Catalysed by 3-hydroxyacyl-[acyl-carrier-protein] dehydratase: fabZ.
trans-Dec-2-enoyl-[acp] <=> cis-Dec-3-enoyl-[acp] (R07639, EC 5.3.3.14). Catalysed by 3-hydroxyacyl-[acyl-carrier protein] dehydratase / trans-2-decenoyl-[acyl-carrier protein] isomerase: fabA.
Long-chain fatty acid => Long-chain acyl-CoA. ATP + Long-chain fatty acid + CoA <=> AMP + Diphosphate + Long-chain acyl-CoA (R00390, EC 6.2.1.3). Catalysed by long-chain-fatty-acid---CoA ligase: CH48_3546, CH48_945.

[Compounds on the reference map, across all species]
Acetyl-CoA; Malonyl-CoA; Palmitoyl-CoA; Acyl-[acyl-carrier protein]; Acyl-carrier protein; Hexadecanoic acid; Malonate; Long-chain fatty acid; 3-Oxoacyl-[acyl-carrier protein]; trans-2,3-Dehydroacyl-[acyl-carrier protein]; (9Z)-Octadecenoic acid; Oleoyl-[acyl-carrier protein]; Malonyl-[acyl-carrier protein]; (3R)-3-Hydroxyacyl-[acyl-carrier protein]; Octadecanoic acid; Decanoic acid; Dodecanoic acid; Long-chain acyl-CoA; Acetyl-[acyl-carrier protein]; Octadecanoyl-[acyl-carrier protein]; cis-Dec-3-enoyl-[acp]; But-2-enoyl-[acyl-carrier protein]; (3R)-3-Hydroxybutanoyl-[acyl-carrier protein]; (3R)-3-Hydroxydecanoyl-[acyl-carrier protein]; (3R)-3-Hydroxyoctanoyl-[acyl-carrier protein]; (3R)-3-Hydroxypalmitoyl-[acyl-carrier protein]; (3R)-3-Hydroxytetradecanoyl-[acyl-carrier protein]; Dodecanoyl-[acyl-carrier protein]; Acetoacetyl-[acp]; Butyryl-[acp]; 3-Oxohexanoyl-[acp]; (3R)-3-Hydroxyhexanoyl-[acyl-carrier protein]; trans-Hex-2-enoyl-[acp]; Hexanoyl-[acp]; 3-Oxooctanoyl-[acp]; trans-Oct-2-enoyl-[acp]; Octanoyl-[acp]; 3-Oxodecanoyl-[acp]; trans-Dec-2-enoyl-[acp]; Decanoyl-[acp]; 3-Oxododecanoyl-[acp]; (3R)-3-Hydroxydodecanoyl-[acyl-carrier protein]; trans-Dodec-2-enoyl-[acp]; 3-Oxotetradecanoyl-[acp]; trans-Tetradec-2-enoyl-[acp]; Tetradecanoyl-[acp]; 3-Oxohexadecanoyl-[acp]; trans-Hexadec-2-enoyl-[acp]; Hexadecanoyl-[acp]; Octanoic acid; Tetradecanoic acid; (9Z)-Hexadecenoic acid; 3-Oxostearoyl-[acp]; (3R)-3-Hydroxyoctadecanoyl-[acyl-carrier protein]; (2E)-Octadecenoyl-[acp]; Hexadecenoyl-[acyl-carrier protein]; Long-chain acyl-[acyl-carrier protein]; n-7 Unsaturated acyl-[acyl-carrier protein]

The pathway described above: Fatty acid biosynthesis - Yersinia enterocolitica 2516-87
KEGG pathway yet00061
Class: Metabolism > Lipid metabolism

[Modules complete in this genome]
beta-Oxidation, acyl-CoA synthesis (M00086)
Fatty acid biosynthesis, initiation (M00082)
Fatty acid biosynthesis, elongation (M00083)

[Related pathways]
Citrate cycle (TCA cycle); Fatty acid degradation; Mycolic acid biosynthesis; beta-Alanine metabolism; Glycerolipid metabolism; Glycerophospholipid metabolism; Pyruvate metabolism; Lipoic acid metabolism
